One subsystem of iNF517_standlized (Lactobacillus_reuteri_MM41A_GEM), a genome-scale metabolic model of Lactococcus cremoris subsp. cremoris MG1363: 33 reactions and 10 genes.
The model file names no subsystems; reactions are grouped by the subsystem or pathway that their identifiers have in BiGG, VMH, KEGG or MetaCyc, so a group may be only a fragment of its pathway.

- 2 methylbutyraldehyde [cytosol] <=> 2 methylbutyraldehyde [extracellular space]. 2 Methylbutanal transport  extracellular, no gene assigned. MetaNetX MNXR94809.
- Acetaldehyde [extracellular space] <=> Acetaldehyde [cytosol]. Acetaldehyde reversible transport, no gene assigned. MetaNetX MNXR95212.
- N-Acetyl-D-mannosamine [extracellular space] + Phosphoenolpyruvate [cytosol] => N-Acetyl-D-mannosamine 6-phosphate [cytosol] + Pyruvate [cytosol]. N-acetyl-D-mannosamine transport via PTS, no gene assigned. MetaNetX MNXR95275.
- H+ [extracellular space] + Pyruvate [extracellular space] <=> H+ [cytosol] + Pyruvate [cytosol]. Pyruvate transport in via proton symport, no gene assigned. MetaNetX MNXR103385.
- Acetate [extracellular space] + H+ [extracellular space] <=> Acetate [cytosol] + H+ [cytosol]. Acetate reversible transport via proton symport, no gene assigned. MetaNetX MNXR95429.
- Adenine [extracellular space] + H+ [extracellular space] <=> Adenine [cytosol] + H+ [cytosol]. Adenine transport in via proton symport, no gene assigned. Rhea 28719, 28720; MetaNetX MNXR95446.
- 2-Oxoglutarate [extracellular space] + H+ [extracellular space] <=> 2-Oxoglutarate [cytosol] + H+ [cytosol]. 2 oxoglutarate reversible transport via symport, no gene assigned. Rhea 29011, 29012; MetaNetX MNXR95661.
- L-Alanine [extracellular space] + H+ [extracellular space] <=> L-Alanine [cytosol] + H+ [cytosol]. L alanine reversible transport via proton symport, encoded by LLMG_RS01925 or LLMG_RS01930. Rhea 29443, 29444; MetaNetX MNXR95704.
- L-Arginine [extracellular space] + H+ [extracellular space] => L-Arginine [cytosol] + H+ [cytosol]. L arganine reversible transport via proton symport, no gene assigned. MetaNetX MNXR95953.
- Citrate [extracellular space] + H+ [extracellular space] => Citrate [cytosol] + H+ [cytosol]. Citrate reversible transport via symport, no gene assigned. Rhea 32123, 32124; MetaNetX MNXR96746. Closed in the default model.
- CO2 [extracellular space] <=> CO2 [cytosol]. CO2 transporter via diffusion, no gene assigned. MetaNetX MNXR96810.
- L-Cysteine [extracellular space] + H+ [extracellular space] => L-Cysteine [cytosol] + H+ [cytosol]. L cysteine reversible transport via proton symport, no gene assigned. MetaNetX MNXR97027.
- Ethanol [extracellular space] <=> Ethanol [cytosol]. Ethanol reversible transport, no gene assigned. Rhea 35267, 35268; MetaNetX MNXR97980.
- 4-Aminobutanoate [extracellular space] + H+ [extracellular space] <=> 4-Aminobutanoate [cytosol] + H+ [cytosol]. 4 aminobutyrate reversible transport in via proton symport, no gene assigned. Rhea 28915, 28916; MetaNetX MNXR94994.
- Glycolaldehyde [extracellular space] <=> Glycolaldehyde [cytosol]. Glycoaldehydye reversible transport, no gene assigned. MetaNetX MNXR100061.
- Glycerol [extracellular space] => Glycerol [cytosol]. Glycerol transport via channel, encoded by LLMG_RS04450 or LLMG_RS05570 or LLMG_RS11665. Rhea 29675, 29676; MetaNetX MNXR100343.
- Glycine [extracellular space] + H+ [extracellular space] <=> Glycine [cytosol] + H+ [cytosol]. Glycine reversible transport via proton symport, encoded by LLMG_RS01925 or LLMG_RS01930. Rhea 28899, 28900; MetaNetX MNXR100368.
- Guanine [extracellular space] + H+ [extracellular space] => Guanine [cytosol] + H+ [cytosol]. Guanine reversible transport via proton symport, encoded by LLMG_RS09575. MetaNetX MNXR100466.
- H2O [extracellular space] <=> H2O [cytosol]. H2O transport via diffusion, no gene assigned. Rhea 29667, 29668; MetaNetX MNXR98641.
- H+ [extracellular space] + Hypoxanthine [extracellular space] => H+ [cytosol] + Hypoxanthine [cytosol]. Hypoxanthine reversible transport via proton symport, encoded by LLMG_RS09575. MetaNetX MNXR100748.
- H+ [extracellular space] + Lactose [extracellular space] <=> H+ [cytosol] + Lactose [cytosol]. Lactose transport via proton symport, no gene assigned. Rhea 28867, 28868; MetaNetX MNXR101025.
- H+ [extracellular space] + L-Lysine [extracellular space] <=> H+ [cytosol] + L-Lysine [cytosol]. L lysine reversible transport via proton symport, encoded by LLMG_RS12445 or LLMG_RS01980. Rhea 28911, 28912; MetaNetX MNXR101266.
- H+ [extracellular space] + L-Lactate [extracellular space] <=> H+ [cytosol] + L-Lactate [cytosol]. L lactate reversible transport via proton symport, no gene assigned. Rhea 29415, 29416; MetaNetX MNXR101277.
- H+ [extracellular space] + L-Methionine [extracellular space] => H+ [cytosol] + L-Methionine [cytosol]. L methionine reversible transport via proton symport, no gene assigned. MetaNetX MNXR101490.
- Nicotinate [extracellular space] => Nicotinate [cytosol]. Nicotinic acid transport, no gene assigned. MetaNetX MNXR101808.
- Ammonium [extracellular space] <=> Ammonium [cytosol]. Ammonia reversible transport, encoded by LLMG_RS04645. Rhea 28747, 28748; MetaNetX MNXR101950.
- NMN [extracellular space] => NMN [cytosol]. NMN permease, encoded by LLMG_RS08645. Rhea 28482, 28483; MetaNetX MNXR101972.
- O2 [extracellular space] => O2 [cytosol]. O2 transport  diffusion, no gene assigned. MetaNetX MNXR102090. Closed in the default model.
- H+ [extracellular space] + Orotate [extracellular space] <=> H+ [cytosol] + Orotate [cytosol]. Orotic acid transport inout via proton symporter, no gene assigned. MetaNetX MNXR102227.
- Phenylacetaldehyde [cytosol] <=> Phenylacetaldehyde [extracellular space]. Phenylacetaldehyde transport  extracellular, no gene assigned. MetaNetX MNXR102312.
- H+ [extracellular space] + (R)-Pantothenate [extracellular space] <=> H+ [cytosol] + (R)-Pantothenate [cytosol]. Pantothenate reversible transport via proton symport, no gene assigned. MetaNetX MNXR103053.
- H+ [extracellular space] + D-Ribose [extracellular space] => H+ [cytosol] + D-Ribose [cytosol]. Ribose transport in via proton symporter, no gene assigned. MetaNetX MNXR104037.
- H+ [extracellular space] + Succinate [extracellular space] <=> H+ [cytosol] + Succinate [cytosol]. Succinate transport via proton symport, no gene assigned. MetaNetX MNXR104622.

Subsystem: Transport, extracellular